One subsystem of Shewanella_SEED_model (YongNie-PKU/GSMM-models), a genome-scale metabolic model of an organism or community that the file does not name: 27 reactions and 30 genes.
The model file names no subsystems; reactions are grouped by the subsystem or pathway that their identifiers have in BiGG, VMH, KEGG or MetaCyc, so a group may be only a fragment of its pathway.

1. Creatinine iminohydrolase, EC 3.5.4.1, 3.5.4.21
   H2O + H+ + Creatinine <-> NH3 + N-Methylhydantoin  (cytosol_0)
   Genes: ABI39509.1 or ABI38178.1

2. 1-Pyrroline-4-hydroxy-2-carboxylate aminohydrolase (decyclizing), EC 3.5.4.22
   NH3 + 2,5-Dioxopentanoate -> H2O + H+ + 1-Pyrroline-4-hydroxy-2-carboxylate  (cytosol_0)
   Genes: ABI38176.1

3. gamma-glutamyl-gamma aminobutyric acid dehydrogenase, EC 1.2.1.-
   H2O + NADP + gamma-glutamyl-gamma-butyraldehyde -> NADPH + 2 H+ + gamma-Glutamyl-GABA  (cytosol_0)
   Genes: ABI39997.1 or ABI38502.1

4. L arginine carboxy lyase agmatine forming, EC 4.1.1.19
   L-Arginine + H+ -> CO2 + Agmatine  (cytosol_0)
   Genes: ABI38635.1

5. Agmatine iminohydrolase, EC 3.5.3.12
   H2O + Agmatine -> NH3 + N-Carbamoylputrescine  (cytosol_0)
   Genes: ABI40355.1

6. succinyl-CoA:L-arginine N2-succinyltransferase, EC 2.3.1.109
   L-Arginine + Succinyl-CoA -> CoA + H+ + N2-Succinyl-L-arginine  (cytosol_0)
   Genes: ABI37692.1

7. N2-succinyl-L-arginine iminohydrolase (decarboxylating), EC 2.6.1.69, 3.5.3.23
   2 H2O + 2 H+ + N2-Succinyl-L-arginine -> CO2 + 2 NH3 + N2-Succinyl-L-ornithine  (cytosol_0)
   Genes: ABI38661.1

8. N2-succinyl-L-ornithine:2-oxoglutarate 5-aminotransferase, EC 2.6.1.13, 2.6.1.81
   2-Oxoglutarate + N2-Succinyl-L-ornithine <-> L-Glutamate + N-Succinyl-L-glutamate 5-semialdehyde  (cytosol_0)
   Genes: ABI37691.1

9. ATP:L-glutamate 5-phosphotransferase, EC 2.7.2.11
   ATP + L-Glutamate <-> ADP + L-Glutamyl 5-phosphate  (cytosol_0)
   Genes: ABI38032.1 or ABI40911.1

10. L glutamate 5 semialdehyde NADP plus 5 oxidoreductase phosphorylating, EC 1.2.1.41
   NADPH + H+ + L-Glutamyl 5-phosphate -> NADP + Phosphate + L-Glutamate5-semialdehyde  (cytosol_0)
   Genes: ABI40912.1 or ABI38033.1

11. L-glutamate 5-semialdehyde dehydratase (spontaneous)
   L-Glutamate5-semialdehyde -> H2O + H+ + 1-Pyrroline-5-carboxylate  (cytosol_0)
   Genes: unknown gene

12. L-Proline:NADP+ 5-oxidoreductase, EC 1.5.1.2
   NADP + L-Proline <-> NADPH + 2 H+ + 1-Pyrroline-5-carboxylate  (cytosol_0)
   Genes: ABI38272.1

13. L-Proline:NAD+ 5-oxidoreductase, EC 1.5.1.2
   NAD + L-Proline <-> NADH + 2 H+ + 1-Pyrroline-5-carboxylate  (cytosol_0)
   Genes: ABI38272.1

14. L-Glutamate 5-semialdehyde:NAD+ oxidoreductase, EC 1.2.1.88, 1.5.1.12
   H2O + NAD + L-Glutamate5-semialdehyde -> NADH + L-Glutamate + 2 H+  (cytosol_0)
   Genes: ABI40193.1

15. Acetyl-CoA:L-glutamate N-acetyltransferase, EC 2.3.1.1
   Acetyl-CoA + L-Glutamate -> CoA + H+ + N-Acetyl-L-glutamate  (cytosol_0)
   Genes: ABI40658.1 or ABI38605.1

16. N-succinyl-L-glutamate amidohydrolase, EC 3.5.1.96
   H2O + N-Succinyl-L-glutamate <-> L-Glutamate + Succinate  (cytosol_0)
   Genes: ABI39102.1 or ABI39102.1

17. N-succinyl-L-glutamate 5-semialdehyde:NAD+ oxidoreductase, EC 1.2.1.-, 1.2.1.71
   H2O + NAD + N-Succinyl-L-glutamate 5-semialdehyde -> NADH + 2 H+ + N-Succinyl-L-glutamate  (cytosol_0)
   Genes: ABI37693.1

18. carbamoyl-phosphate:N2-acetyl-L-ornithine carbamoyltransferase, EC 2.1.3.9
   Carbamoylphosphate + N-Acetylornithine -> Phosphate + H+ + N-Acetyl-L-citrulline  (cytosol_0)
   Genes: ABI37853.1

19. N2-Acetyl-L-ornithine amidohydrolase, EC 3.5.1.14, 3.5.1.16
   H2O + N-Acetylornithine <-> Acetate + Ornithine  (cytosol_0)
   Genes: ABI38263.1

20. L ornithine carboxy lyase putrescine forming, EC 4.1.1.17
   Ornithine + H+ -> CO2 + Putrescine  (cytosol_0)
   Genes: ABI40730.1 or ABI37471.1

21. L Arginine 4 aminobutanoate amidinotransferase, EC 2.1.4.1
   L-Arginine + GABA <-> Ornithine + 4-Guanidinobutanoate  (cytosol_0)
   Genes: ABI40038.1

22. Carbamoyl-phosphate:L-ornithine carbamoyltransferase, EC 2.1.3.3
   Ornithine + Carbamoylphosphate -> Phosphate + H+ + Citrulline  (cytosol_0)
   Genes: ABI40770.1

23. 4-Guanidinobutanoate amidinohydrolase, EC 3.5.3.7
   H2O + 4-Guanidinobutanoate <-> Urea + GABA  (cytosol_0)
   Genes: ABI39869.1

24. 4-Aminobutyraldehyde:NAD+ oxidoreductase, EC 1.2.1.3
   H2O + NADP + 4-Aminobutanal -> NADPH + 2 H+ + GABA  (cytosol_0)
   Genes: ABI37330.1 or ABI37952.1

25. 4-aminobutanal:NAD+ 1-oxidoreductase, EC 1.2.1.-, 1.2.1.19, 1.2.1.3
   H2O + NAD + 4-Aminobutanal -> NADH + 2 H+ + GABA  (cytosol_0)
   Genes: (ABI37330.1 or ABI37952.1) or ABI38502.1

26. rxn05126, EC 1.2.1.-
   H2O + NAD + gamma-glutamyl-gamma-butyraldehyde -> NADH + 2 H+ + gamma-Glutamyl-GABA  (cytosol_0)
   Genes: ABI39997.1 or ABI38502.1

27. N acetyl L glutamate 5 semialdehyde NADP plus 5 oxidoreductase phosphrylating, EC 1.2.1.38
   NADPH + H+ + n-acetylglutamyl-phosphate -> NADP + Phosphate + 2-Acetamido-5-oxopentanoate  (cytosol_0)
   Genes: ABI40772.1

Subsystem: Arginine and proline metabolism